Pyruvate metabolism in Arcobacter nitrofigilis (strain ATCC 33309 / DSM 7299 / LMG 7604 / NCTC 12251 / CI)
Subsystem of Path2Models BMID000000140561, a genome-scale metabolic model of Arcobacter nitrofigilis (strain ATCC 33309 / DSM 7299 / LMG 7604 / NCTC 12251 / CI). It holds 37 reactions and 52 genes.
The model assigns no subsystems; reactions are grouped by the KEGG pathway of their KEGG reaction, so a group may be only a fragment of its pathway. Arrows are two-way because the pipeline did not curate directions.

reaction | equation | compartment | EC | gene rule | PMID
Acetyl-CoA:acetyl-CoA C-acetyltransferase | CoA + acetoacetyl-CoA(4-) ⇌ 2 acetyl-CoA(4-) | intracellular | 2.3.1.16, 2.3.1.9 | Arnit_1348 | -
acetyl-CoA:enzyme N6-(dihydrolipoyl)lysine S-acetyltransferase | dihydrolipoylprotein + acetyl-CoA(4-) ⇌ CoA + [Dihydrolipoyllysine-residue acetyltransferase] S-acetyldihydrolipoyllysine | intracellular | 2.3.1.12 | Arnit_2605 or Arnit_1994 or Arnit_2604 or Arnit_2606 or Arnit_0284 or Arnit_0285 or Arnit_0286 or Arnit_0287 | -
R03270 | H(+) + [Dihydrolipoyllysine-residue acetyltransferase] S-acetyldihydrolipoyllysine + Thiamine diphosphate ⇌ 2-Hydroxyethyl-ThPP + Enzyme N6-(lipoyl)lysine | intracellular | 1.2.4.1 | Arnit_2604 or Arnit_1994 or Arnit_2605 or Arnit_2606 or Arnit_0284 or Arnit_0285 or Arnit_0286 or Arnit_0287 | -
pyruvate:thiamin diphosphate acetaldehydetransferase (decarboxylating) | H(+) + H(+) + pyruvate + Thiamine diphosphate ⇌ CO(2) + 2-Hydroxyethyl-ThPP | intracellular | 1.2.4.1, 2.2.1.6, 4.1.1.1 | Arnit_2604 or Arnit_1783 or Arnit_1784 or Arnit_3065 or Arnit_1994 or Arnit_2605 or Arnit_2606 or Arnit_0284 or Arnit_0285 or Arnit_0286 or Arnit_0287 | -
ATP:oxaloacetate carboxy-lyase (transphosphorylating;phosphoenolpyruvate-forming) | CO(2) + ADP + phosphoenolpyruvate ⇌ ATP + oxaloacetate | intracellular | 4.1.1.49 | Arnit_1711 | -
(S)-malate:NAD+ oxidoreductase | H(+) + NADH(2-) + oxaloacetate ⇌ NAD(+) + (S)-malate | intracellular | 1.1.1.299, 1.1.1.37, 1.1.1.38 | Arnit_1922 | -
(S)-malate hydro-lyase (fumarate-forming) | H2O + fumarate(2-) ⇌ (S)-malate | intracellular | 4.2.1.2 | Arnit_0445 or Arnit_0674 or Arnit_2994 | -
(S)-Malate:NADP+ oxidoreductase(oxaloacetate-decarboxylating) | CO(2) + pyruvate + NADPH ⇌ NADP(+) + (S)-malate | intracellular | 1.1.1.38, 1.1.1.39, 1.1.1.40, 4.1.1.3 | Arnit_1863 | -
(S)-Malate:(acceptor) oxidoreductase | H(+) + FAD + (S)-malate ⇌ H(+) + FADH2 + oxaloacetate | intracellular | 1.1.5.4, 1.1.99.16 | Arnit_0766 | -
Pyruvate:carbon-dioxide ligase (ADP-forming) | pyruvate + ATP + bicarbonate ⇌ H(+) + oxaloacetate + ADP + phosphate | intracellular | 6.4.1.1 | Arnit_1713 or Arnit_2779 or Arnit_1712 or Arnit_1714 | -
oxaloacetate carboxy-lyase (pyruvate-forming) | H(+) + oxaloacetate ⇌ CO(2) + pyruvate | intracellular | 1.1.1.38, 1.1.1.40, 4.1.1.-, 4.1.1.3 | Arnit_1712 or Arnit_1714 or Arnit_1713 or Arnit_2779 | -
pyruvate:ferredoxin 2-oxidoreductase (CoA-acetylating) | H(+) + CO(2) + reduced ferredoxin + acetyl-CoA(4-) ⇌ CoA + oxidized ferredoxin + pyruvate | intracellular | 1.2.7.-, 1.2.7.1 | Arnit_0284 or Arnit_0285 or Arnit_0286 or Arnit_0287 or Arnit_1994 or Arnit_2604 or Arnit_2605 or Arnit_2606 | -
(S)-Lactate:NAD+ oxidoreductase | H(+) + NADH(2-) + pyruvate ⇌ (S)-lactate + NAD(+) | intracellular | 1.1.1.27 | Arnit_1568 | -
(S)-lactaldehyde:NAD+ oxidoreductase | H2O + (S)-lactaldehyde + NAD(+) ⇌ 2 H(+) + NADH(2-) + (S)-lactate | intracellular | 1.2.1.-, 1.2.1.21, 1.2.1.22 | Arnit_0011 | -
(S)-Lactate:ferricytochrome-c 2-oxidoreductase | 2 H(+) + pyruvate + 2 ferrocytochrome c ⇌ (S)-lactate + 2 ferricytochrome c | intracellular | 1.1.2.3 | Arnit_1568 | -
(S)-Lactate:oxaloacetate oxidoreductase | pyruvate + (S)-malate ⇌ (S)-lactate + oxaloacetate | intracellular | 1.1.99.7 | Arnit_1568 | -
phosphate:oxaloacetate carboxy-lyase (adding phosphate;phosphoenolpyruvate-forming) | H(+) + oxaloacetate + phosphate ⇌ CO(2) + H2O + phosphoenolpyruvate | intracellular | 4.1.1.31 | Arnit_1711 | -
(S)-malate:NAD+ oxidoreductase (decarboxylating) | NAD(+) + (S)-malate ⇌ NADH(2-) + CO(2) + pyruvate | intracellular | 1.1.1.38, 1.1.1.39, 1.1.1.40, 4.1.1.3 | Arnit_1863 | -
GTP:oxaloacetate carboxy-lyase (adding GTP;phosphoenolpyruvate-forming) | H(+) + oxaloacetate + GTP ⇌ CO(2) + GDP(2-) + phosphoenolpyruvate | intracellular | 4.1.1.32 | Arnit_1711 | -
ITP:oxaloacetate carboxy-lyase (adding ITP; phosphoenolpyruvate-forming) | H(+) + CO(2) + phosphoenolpyruvate + IDP ⇌ ITP(3-) + oxaloacetate | intracellular | 4.1.1.32, 4.1.1.49 | Arnit_1711 | -
(S)-malate:NADP+ oxidoreductase | H(+) + oxaloacetate + NADPH ⇌ NADP(+) + (S)-malate | intracellular | 1.1.1.299, 1.1.1.82 | Arnit_1922 | -
Acetaldehyde:NADP+ oxidoreductase | H2O + NADP(+) + acetaldehyde ⇌ 2 H(+) + acetate + NADPH | intracellular | 1.2.1.3, 1.2.1.4, 1.2.1.5 | Arnit_0877 or Arnit_2776 | -
Acetaldehyde:NAD+ oxidoreductase | H2O + acetaldehyde + NAD(+) ⇌ 2 H(+) + NADH(2-) + acetate | intracellular | 1.17.1.4, 1.2.1.18, 1.2.1.19, 1.2.1.21, 1.2.1.22, 1.2.1.24, 1.2.1.28, 1.2.1.3, 1.2.1.31, 1.2.1.32, 1.2.1.36, 1.2.1.39, 1.2.1.41, 1.2.1.46, 1.2.1.47, 1.2.1.48, 1.2.1.5, 1.2.1.69, 1.2.1.8, 1.5.1.12 | Arnit_0877 or Arnit_2776 | -
ATP:acetate phosphotransferase | acetyl phosphate(2-) + ADP ⇌ acetate + ATP | intracellular | 2.7.2.1, 2.7.2.15 | Arnit_0754 or Arnit_0758 | -
Acetyl phosphate phosphohydrolase | H2O + acetyl phosphate(2-) ⇌ H(+) + acetate + phosphate | intracellular | 3.6.1.7 | Arnit_0343 | -
diphosphate:acetate phosphotransferase | acetyl phosphate(2-) + phosphate ⇌ diphosphate(3-) + acetate | intracellular | 2.7.2.12 | Arnit_0754 or Arnit_0758 | -
enzyme N6-(dihydrolipoyl)lysine:NAD+ oxidoreductase | H(+) + NADH(2-) + Enzyme N6-(lipoyl)lysine ⇌ dihydrolipoylprotein + NAD(+) | intracellular | 1.8.1.4 | Arnit_1994 or Arnit_2606 or Arnit_2139 or Arnit_2140 or Arnit_2141 or Arnit_2142 or Arnit_2604 or Arnit_2605 or Arnit_0284 or Arnit_0285 or Arnit_0286 or Arnit_0287 | -
pyruvaldehyde:NAD+ oxidoreductase | H2O + methylglyoxal + NAD(+) ⇌ 2 H(+) + NADH(2-) + pyruvate | intracellular | 1.2.1.22, 1.2.1.23, 1.2.1.8 | Arnit_0011 | -
ATP:pyruvate 2-O-phosphotransferase | pyruvate + ATP ⇌ H(+) + ADP + phosphoenolpyruvate | intracellular | 2.7.1.40 | Arnit_1035 or Arnit_2766 or Arnit_2748 | -
NTP:pyruvate O2-phosphotransferase | pyruvate + ribonucleoside triphosphate ⇌ ribonucleoside diphosphate + phosphoenolpyruvate | intracellular | 2.7.1.40 | Arnit_1035 or Arnit_2766 | -
ATP:pyruvate,water phosphotransferase | H2O + pyruvate + ATP ⇌ 2 H(+) + AMP + phosphoenolpyruvate + phosphate | intracellular | 2.7.9.2 | Arnit_1035 or Arnit_2766 | -
Acetyl-CoA:formate C-acetyltransferase | CoA + pyruvate ⇌ acetyl-CoA(4-) + formate | intracellular | 1.97.1.4, 2.3.1.54 | Arnit_0284 or Arnit_0285 or Arnit_0286 or Arnit_0287 or Arnit_1994 or Arnit_2604 or Arnit_2605 or Arnit_2606 | -
acetyl-CoA:3-methyl-2-oxobutanoate C-acetyltransferase (thioester-hydrolysing, carboxymethyl-forming) | H2O + acetyl-CoA(4-) + 3-methyl-2-oxobutanoate ⇌ H(+) + CoA + (2S)-2-isopropylmalate(2-) | intracellular | 2.3.3.13, 4.1.3.12 | Arnit_0711 or Arnit_1234 | -
acetyl-CoA:2-oxoglutarate C-acetyltransferase (thioester-hydrolysing, carboxymethyl forming) | H2O + 2-oxoglutarate + acetyl-CoA(4-) ⇌ H(+) + (2R)-homocitrate + CoA | intracellular | 2.3.3.14, 4.1.3.21 | Arnit_0082 | -
acetyl-CoA:phosphate acetyltransferase | CoA + acetyl phosphate(2-) ⇌ acetyl-CoA(4-) + phosphate | intracellular | 2.3.1.8 | Arnit_0755 | -
Acetyl-CoA:carbon-dioxide ligase (ADP-forming) | H(+) + malonyl-CoA(5-) + ADP + phosphate ⇌ acetyl-CoA(4-) + ATP + bicarbonate | intracellular | 6.4.1.2 | Arnit_0132 or Arnit_0133 or Arnit_0494 or Arnit_0702 | -
Succinate:ubiquinone oxidoreductase | succinate(2-) + Ubiquinone ⇌ Ubiquinol + fumarate(2-) | intracellular | 1.3.5.1 | Arnit_0033 or Arnit_0141 or Arnit_0142 or Arnit_0447 or Arnit_2666 or Arnit_2667 or Arnit_2668 | -